Pathway: Thiamine metabolism - Legionella pneumophila Paris (serogroup 1)
KEGG pathway lpp00730
Organism: Legionella pneumophila Paris (serogroup 1) (Prokaryotes > Bacteria > other Gammaproteobacteria > Legionella)
Derived from the reference map by orthology, which does not show that the pathway is active here.
Class: Metabolism > Metabolism of cofactors and vitamins

[Thiamine salvage pathway, HMP/HET => TMP (module M00899, partly present)]
1) 5-(2-Hydroxyethyl)-4-methylthiazole => 4-Methyl-5-(2-phosphooxyethyl)thiazole. Reaction R04448. No gene is listed for this step.
2) New starting compound: 4-Amino-5-hydroxymethyl-2-methylpyrimidine => 4-Amino-2-methyl-5-(phosphooxymethyl)pyrimidine. ATP + 4-Amino-5-hydroxymethyl-2-methylpyrimidine <=> ADP + 4-Amino-2-methyl-5-(phosphooxymethyl)pyrimidine (R03471, EC 2.7.1.49). Catalysed by hydroxymethylpyrimidine kinase / phosphomethylpyrimidine kinase / thiamine-phosphate diphosphorylase: thiDE (lpp1526).
3) 4-Amino-2-methyl-5-(phosphooxymethyl)pyrimidine => 4-Amino-5-hydroxymethyl-2-methylpyrimidine diphosphate. ATP + 4-Amino-2-methyl-5-(phosphooxymethyl)pyrimidine <=> ADP + 4-Amino-5-hydroxymethyl-2-methylpyrimidine diphosphate (R04509, EC 2.7.4.7). Catalysed by hydroxymethylpyrimidine kinase / phosphomethylpyrimidine kinase / thiamine-phosphate diphosphorylase: thiDE.
4) 4-Amino-5-hydroxymethyl-2-methylpyrimidine diphosphate + 4-Methyl-5-(2-phosphooxyethyl)thiazole => Thiamin monophosphate. 4-Amino-5-hydroxymethyl-2-methylpyrimidine diphosphate + 4-Methyl-5-(2-phosphooxyethyl)thiazole <=> Diphosphate + Thiamin monophosphate (R03223, EC 2.5.1.3). Catalysed by hydroxymethylpyrimidine kinase / phosphomethylpyrimidine kinase / thiamine-phosphate diphosphorylase: thiDE.

[Further reactions]
* 1-Deoxy-D-xylulose 5-phosphate + Iminoglycine + Thiocarboxy-[sulfur-carrier protein] => 2-[(2R,5Z)-2-Carboxy-4-methylthiazol-5(2H)-ylidene]ethyl phosphate. 1-Deoxy-D-xylulose 5-phosphate + Iminoglycine + Thiocarboxy-[sulfur-carrier protein] <=> 2-[(2R,5Z)-2-Carboxy-4-methylthiazol-5(2H)-ylidene]ethyl phosphate + Sulfur-carrier protein + 2 H2O (R10247, EC 2.8.1.10). Catalysed by thiazole synthase: thiG (lpp1525).
* 4-Amino-5-hydroxymethyl-2-methylpyrimidine diphosphate + 2-(2-Carboxy-4-methylthiazol-5-yl)ethyl phosphate => Thiamin monophosphate. 4-Amino-5-hydroxymethyl-2-methylpyrimidine diphosphate + 2-(2-Carboxy-4-methylthiazol-5-yl)ethyl phosphate <=> Thiamin monophosphate + Diphosphate + CO2 (R10712, EC 2.5.1.3). Catalysed by hydroxymethylpyrimidine kinase / phosphomethylpyrimidine kinase / thiamine-phosphate diphosphorylase: thiDE.
* Thiamin monophosphate => Thiamin diphosphate. ATP + Thiamin monophosphate <=> ADP + Thiamin diphosphate (R00617, EC 2.7.4.16). Catalysed by thiamine-monophosphate kinase: thiL (lpp0794).
* Glycine => Iminoglycine. Glycine + Oxygen <=> Iminoglycine + Hydrogen peroxide (R07463, EC 1.4.3.19). Catalysed by glycine oxidase: lpp1523.
* Thiamin monophosphate => Thiamine. Thiamin monophosphate + H2O <=> Thiamine + Orthophosphate (R02135, EC 3.1.3.100). Catalysed by ribosome biogenesis GTPase / thiamine phosphate phosphatase: lpp2799.
* Thiamine => Thiamin diphosphate. ATP + Thiamine <=> AMP + Thiamin diphosphate (R00619, EC 2.7.6.2). Catalysed by thiamine pyrophosphokinase: lpp2564.
* Thiamin diphosphate => Thiamin monophosphate. Thiamin diphosphate + H2O <=> Thiamin monophosphate + Orthophosphate (R00615, EC 3.6.1.-). Catalysed by ribosome biogenesis GTPase / thiamine phosphate phosphatase: lpp2799.
* Thiamin diphosphate => Thiamin triphosphate. Thiamin diphosphate + ADP <=> Thiamin triphosphate + AMP (R11319, EC 2.7.4.3). Catalysed by adenylate kinase: adk (lpp1366).
* [Enzyme]-cysteine + L-Cysteine => [Enzyme]-S-sulfanylcysteine. [Enzyme]-cysteine + L-Cysteine <=> [Enzyme]-S-sulfanylcysteine + L-Alanine (R07460, EC 2.8.1.7). Catalysed by cysteine desulfurase: IscS (lpp1710).
